# Cardiolipin Biosynthesis CL(13:0/i-16:0/i-17:0/24:0) (SMP0198174)

Organism: Homo sapiens
Category: Metabolite Pathway / Metabolic

## Summary
Cardiolipin (CL) is an important component of the inner mitochondrial membrane where it constitutes about 20% of the total lipid composition. It is essential for the optimal function of numerous enzymes that are involved in mitochondrial energy metabolism (Wikipedia). Cardiolipin biosynthesis occurs mainly in the mitochondria, but there also exists an alternative synthesis route for CDP-diacylglycerol that takes place in the endoplasmic reticulum. This second route may supplement this pathway. All membrane-localized enzymes are coloured dark green in the image. First, dihydroxyacetone phosphate (or glycerone phosphate) from glycolysis is used by the cytosolic enzyme glycerol-3-phosphate dehydrogenase [NAD(+)] to synthesize sn-glycerol 3-phosphate. Second, the mitochondrial outer membrane enzyme glycerol-3-phosphate acyltransferase esterifies an acyl-group to the sn-1 position of sn-glycerol 3-phosphate to form 1-acyl-sn-glycerol 3-phosphate (lysophosphatidic acid or LPA). Third, the enzyme 1-acyl-sn-glycerol-3-phosphate acyltransferase converts LPA into phosphatidic acid (PA or 1,2-diacyl-sn-glycerol 3-phosphate) by esterifying an acyl-group to the sn-2 position of the glycerol backbone. PA is then transferred to the inner mitochondrial membrane to continue cardiolipin synthesis. Fourth, magnesium-dependent phosphatidate cytidylyltransferase catalyzes the conversion of PA into CDP-diacylglycerol. Fifth, CDP-diacylglycerol--glycerol-3-phosphate 3-phosphatidyltransferase synthesizes phosphatidylglycerophosphate (PGP). Sixth, phosphatidylglycerophosphatase and protein-tyrosine phosphatase dephosphorylates PGP to form phosphatidylglycerol (PG). Last, cardiolipin synthase catalyzes the synthesis of cardiolipin by transferring a phosphatidyl group from a second CDP-diacylglycerol to PG. It requires a divalent metal cation cofactor.

## References
PMID 16678169, PMID 21173190, PMID 22409430, PMID 18238778, PMID 16460752, PMID 24549054, PMID 7772607, PMID 14702039, PMID 17974005